Path2Models BMID000000141385: One carbon pool by folate
Organism: Campylobacter fetus subsp. fetus (strain 82-40)
15 reactions and 9 genes.
The model assigns no subsystems; reactions are grouped by the KEGG pathway of their KEGG reaction, so a group may be only a fragment of its pathway. Arrows are two-way because the pipeline did not curate directions.

reaction | equation | compartment | EC | gene rule | PMID
MNXR16754_i: 5,10-methylenetetrahydrofolate,NADPH:dUMP C-methyltransferase | H(+) + (6R)-5,10-methylenetetrahydrofolate + dUMP + NADPH ⇌ dTMP + NADP(+) + (6S)-5,6,7,8-tetrahydrofolate | intracellular | 2.1.1.148 | CFF8240_1800 | -
MNXR3642_i: 5,10-methylenetetrahydrofolate:NADP+ oxidoreductase | (6R)-5,10-methylenetetrahydrofolate + NADP(+) ⇌ (6R)-5,10-methenyltetrahydrofolate + NADPH | intracellular | 1.5.1.5 | CFF8240_1174 | -
MNXR15637_i: R04326 | H2O + N(1)-(5-phospho-D-ribosyl)glycinamide(1-) + (6R)-5,10-methenyltetrahydrofolate ⇌ 2 H(+) + N(2)-formyl-N(1)-(5-phospho-D-ribosyl)glycinamide(2-) + (6S)-5,6,7,8-tetrahydrofolate | intracellular | 2.1.2.2 | CFF8240_1687 | -
MNXR2551_i: 10-Formyltetrahydrofolate:5'-phosphoribosylglycinamide formyltransferase | H(+) + N(2)-formyl-N(1)-(5-phospho-D-ribosyl)glycinamide(2-) + (6S)-5,6,7,8-tetrahydrofolate ⇌ 10-formyltetrahydrofolate(2-) + N(1)-(5-phospho-D-ribosyl)glycinamide(1-) | intracellular | 2.1.2.2 | CFF8240_1687 or CFF8240_0558 | -
MNXR588_i: 10-Formyltetrahydrofolate:5'-phosphoribosyl-5-amino-4-imidazolecarboxamide formyltransferase | 10-formyltetrahydrofolate(2-) + 5-amino-1-(5-phospho-D-ribosyl)imidazole-4-carboxamide(2-) ⇌ 5-formamido-1-(5-phospho-D-ribosyl)imidazole-4-carboxamide(2-) + (6S)-5,6,7,8-tetrahydrofolate | intracellular | 2.1.2.3 | CFF8240_0558 or CFF8240_1687 | -
MNXR2619_i: 5,10-Methylenetetrahydrofolate:glycine hydroxymethyltransferase | (6R)-5,10-methylenetetrahydrofolate + H2O + glycine ⇌ L-serine + (6S)-5,6,7,8-tetrahydrofolate | intracellular | 2.1.2.1 | CFF8240_1141 | -
MNXR2317_i: 10-Formyltetrahydrofolate amidohydrolase | H2O + 10-formyltetrahydrofolate(2-) ⇌ H(+) + formate + (6S)-5,6,7,8-tetrahydrofolate | intracellular | 3.5.1.10 | CFF8240_0822 | -
MNXR2319_i: Formate:tetrahydrofolate ligase (ADP-forming) | ATP + formate + (6S)-5,6,7,8-tetrahydrofolate ⇌ 10-formyltetrahydrofolate(2-) + ADP + phosphate | intracellular | 3.5.4.9, 6.3.4.3 | CFF8240_0558 or CFF8240_1687 | -
MNXR3641_i: 5,10-Methenyltetrahydrofolate 5-hydrolase (decyclizing) | H2O + (6R)-5,10-methenyltetrahydrofolate ⇌ H(+) + 10-formyltetrahydrofolate(2-) | intracellular | 3.5.4.9, 6.3.4.3 | CFF8240_1174 | -
MNXR55425_i: 10-Formyltetrahydrofolate:L-methionyl-tRNA N-formyltransferase | (6S)-5,6,7,8-tetrahydrofolate + N-formylmethionyl-tRNA(fMet) ⇌ 10-formyltetrahydrofolate(2-) + Met-tRNA(Met) | intracellular | 2.1.2.9 | CFF8240_1534 | -
MNXR3495_i: 5-Methyltetrahydrofolate:L-homocysteine S-methyltransferase | L-methionine zwitterion + (6S)-5,6,7,8-tetrahydrofolate ⇌ homocysteine zwitterion + 5-methyltetrahydrofolate(2-) | intracellular | 2.1.1.13, 2.1.1.14 | CFF8240_0877 | -
MNXR14750_i: 5,10-Methylenetetrahydrofolate:D-alanine 2-hydroxymethyltransferase | D-alanine zwitterion + (6R)-5,10-methylenetetrahydrofolate + H2O ⇌ 2-methylserine zwitterion + (6S)-5,6,7,8-tetrahydrofolate | intracellular | 2.1.2.7 | CFF8240_1141 | -
MNXR55550_i: S-aminomethyldihydrolipoylprotein:(6S)-tetrahydrofolate aminomethyltransferase (ammonia-forming) | NH4(+) + dihydrolipoylprotein + (6R)-5,10-methylenetetrahydrofolate ⇌ (6S)-5,6,7,8-tetrahydrofolate + S(8)-aminomethyldihydrolipoylprotein | intracellular | 2.1.2.10 | CFF8240_1141 | -
MNXR55443_i: 5-Formyltetrahydrofolate cyclo-ligase (ADP-forming) | H(+) + ATP + 5-Formyltetrahydrofolate ⇌ H(+) + (6R)-5,10-methenyltetrahydrofolate + ADP + phosphate | intracellular | 6.3.3.2 | CFF8240_0501 | -
MNXR3643_i: 5,10-methylenetetrahydrofolate:NAD+ oxidoreductase | (6R)-5,10-methylenetetrahydrofolate + NAD(+) ⇌ NADH(2-) + (6R)-5,10-methenyltetrahydrofolate | intracellular | 1.5.1.15, 1.5.1.5 | CFF8240_1174 | -

Genes: CFF8240_1687, CFF8240_0558, CFF8240_1800, CFF8240_1141, CFF8240_0822, CFF8240_1174, CFF8240_0501, CFF8240_1534, CFF8240_0877